A KEGG organism pathway
Organism: Streptococcus iniae ISET0901 (Prokaryotes > Bacteria > Bacilli > Streptococcus)
Projected from a reference pathway through KEGG orthologs, so not all of it need apply to this organism.

[Reactions]
  trans-3-Chloro-2-propene-1-ol => trans-3-Chloroallyl aldehyde. trans-3-Chloro-2-propene-1-ol + NAD+ <=> trans-3-Chloroallyl aldehyde + NADH + H+ (R05233, EC 1.1.1.1). Catalysed by acetaldehyde dehydrogenase / alcohol dehydrogenase: DQ08_00360, DQ08_01095; alcohol dehydrogenase, propanol-preferring: adhP (DQ08_00605).
  cis-3-Chloro-2-propene-1-ol => cis-3-Chloroallyl aldehyde. cis-3-Chloro-2-propene-1-ol + NAD+ <=> cis-3-Chloroallyl aldehyde + NADH + H+ (R05234, EC 1.1.1.1). Catalysed by acetaldehyde dehydrogenase / alcohol dehydrogenase: DQ08_00360, DQ08_01095; alcohol dehydrogenase, propanol-preferring: adhP.

The pathway described above: Chloroalkane and chloroalkene degradation - Streptococcus iniae ISET0901
KEGG pathway siq00625
Class: Metabolism > Xenobiotics biodegradation and metabolism
